cardiolipin biosynthesis I in an organism or community that the file does not name
Subsystem of output (mishakula-group/BioEMMA_article), a genome-scale metabolic model of an organism or community that the file does not name. It holds 34 reactions and 6 genes.

reaction | equation | compartment | EC | gene rule | PMID
rxn06045_c0: CDPdiacylglycerol:sn-glycerol-3-phosphate 3-phosphatidyltransferase | Glycerol-3-phosphate + CDP-diacylglycerol <-> CMP + Phosphatidylglycerophosphate | cytosol | 2.7.8.5 | BJKHBEAE_00079 | -
rxn06080_c0: Phosphatidylglycerophosphate phosphohydrolase | H2O + Phosphatidylglycerophosphate -> Phosphate + H+ + Phosphatidylglycerol | cytosol | 3.1.3.27 | BJKHBEAE_01144 or BJKHBEAE_02484 or BJKHBEAE_02922 | -
rxn07267_c0: cardiolipin synthase | 2 Phosphatidylglycerol <-> Glycerol + Cardiolipin | cytosol | 2.7.8.41 | BJKHBEAE_00614 or BJKHBEAE_02953 | -
rxn10107_c0: Phosphatidylglycerol phosphate phosphatase (Ecoli) | H2O + Phosphatidylglycerophosphate -> Phosphate + H+ + Phospatidylglycerol (Ecoli) | cytosol | 3.1.3.27 | BJKHBEAE_01144 or BJKHBEAE_02484 or BJKHBEAE_02922 | -
rxn09108_c0: Phosphatidylglycerol synthase (n-C12:0) | Glycerol-3-phosphate + CDP-1,2-didodecanoylglycerol -> CMP + Phosphatidylglycerophosphate didodecanoyl | cytosol | 2.7.8.5 | BJKHBEAE_00079 | -
rxn09101_c0: phosphatidylglycerol phosphate phosphatase (n-C14:0) | H2O + Phosphatidylglycerophosphate didodecanoyl -> Phosphate + H+ + Phosphatidylglycerol didodecanoyl | cytosol | 3.1.3.27 | BJKHBEAE_01144 or BJKHBEAE_02484 or BJKHBEAE_02922 | -
rxn09109_c0: Phosphatidylglycerol synthase (n-C14:0) | Glycerol-3-phosphate + CDP-1,2-ditetradecanoylglycerol -> CMP + Phosphatidylglycerophosphate ditetradecanoyl | cytosol | 2.7.8.5 | BJKHBEAE_00079 | -
rxn09102_c0: phosphatidylglycerol phosphate phosphatase (n-C14:0) | H2O + Phosphatidylglycerophosphate ditetradecanoyl -> Phosphate + H+ + Phosphatidylglycerol ditetradecanoyl | cytosol | 3.1.3.27 | BJKHBEAE_01144 or BJKHBEAE_02484 or BJKHBEAE_02922 | -
rxn09110_c0: Phosphatidylglycerol synthase (n-C14:1) | Glycerol-3-phosphate + CDP-1,2-ditetradec-7-enoylglycerol -> CMP + Phosphatidylglycerophosphate ditetradec-7-enoyl | cytosol | 2.7.8.5 | BJKHBEAE_00079 | -
rxn09103_c0: phosphatidylglycerol phosphate phosphatase (n-C14:1) | H2O + Phosphatidylglycerophosphate ditetradec-7-enoyl -> Phosphate + H+ + Phosphatidylglycerol ditetradec-7-enoyl | cytosol | 3.1.3.27 | BJKHBEAE_01144 or BJKHBEAE_02484 or BJKHBEAE_02922 | -
rxn09111_c0: Phosphatidylglycerol synthase (n-C16:0) | Glycerol-3-phosphate + CDP-1,2-dihexadecanoylglycerol -> CMP + Phosphatidylglycerophosphate dihexadecanoyl | cytosol | 2.7.8.5 | BJKHBEAE_00079 | -
rxn09104_c0: phosphatidylglycerol phosphate phosphatase (n-C16:0) | H2O + Phosphatidylglycerophosphate dihexadecanoyl -> Phosphate + H+ + Phosphatidylglycerol dihexadecanoyl | cytosol | 3.1.3.27 | BJKHBEAE_01144 or BJKHBEAE_02484 or BJKHBEAE_02922 | -
rxn09112_c0: Phosphatidylglycerol synthase (n-C16:1) | Glycerol-3-phosphate + CDP-1,2-dihexadec-9-enoylglycerol -> CMP + Phosphatidylglycerophosphate dihexadec-9-enoyl | cytosol | 2.7.8.5 | BJKHBEAE_00079 | -
rxn09105_c0: phosphatidylglycerol phosphate phosphatase (n-C16:1) | H2O + Phosphatidylglycerophosphate dihexadec-9-enoyl -> Phosphate + H+ + Phosphatidylglycerol dihexadec-9-enoyl | cytosol | 3.1.3.27 | BJKHBEAE_01144 or BJKHBEAE_02484 or BJKHBEAE_02922 | -
rxn09113_c0: Phosphatidylglycerol synthase (n-C18:0) | Glycerol-3-phosphate + CDP-1,2-dioctadecanoylglycerol -> CMP + Phosphatidylglycerophosphate dioctadecanoyl | cytosol | 2.7.8.5 | BJKHBEAE_00079 | -
rxn09106_c0: phosphatidylglycerol phosphate phosphatase (n-C18:0) | H2O + Phosphatidylglycerophosphate dioctadecanoyl -> Phosphate + H+ + Phosphatidylglycerol dioctadecanoyl | cytosol | 3.1.3.27 | BJKHBEAE_01144 or BJKHBEAE_02484 or BJKHBEAE_02922 | -
rxn09114_c0: Phosphatidylglycerol synthase (n-C18:1) | Glycerol-3-phosphate + CDP-1,2-dioctadec-11-enoylglycerol -> CMP + Phosphatidylglycerophosphate dioctadec-11-enoyl | cytosol | 2.7.8.5 | BJKHBEAE_00079 | -
rxn09107_c0: phosphatidylglycerol phosphate phosphatase (n-C18:1) | H2O + Phosphatidylglycerophosphate dioctadec-11-enoyl -> Phosphate + H+ + Phosphatidylglycerol dioctadec-11-enoyl | cytosol | 3.1.3.27 | BJKHBEAE_01144 or BJKHBEAE_02484 or BJKHBEAE_02922 | -
rxn10259_c0: isoheptadecanoyl-CDPdiacylglycerol:sn-glycerol-3-phosphate 3-phosphatidyltransferase | Glycerol-3-phosphate + CDP-1,2-diisoheptadecanoylglycerol <-> CMP + Diisoheptadecanoylphosphatidylglycerophosphate | cytosol | 2.7.8.5 | BJKHBEAE_00079 | -
rxn10265_c0: isoheptadecanoyl-Phosphatidylglycerophosphate phosphohydrolase | H2O + Diisoheptadecanoylphosphatidylglycerophosphate -> Phosphate + H+ + Diisoheptadecanoylphosphatidylglycerol | cytosol | 3.1.3.27 | BJKHBEAE_01144 or BJKHBEAE_02484 or BJKHBEAE_02922 | -
rxn10260_c0: anteisoheptadecanoyl-CDPdiacylglycerol:sn-glycerol-3-phosphate 3-phosphatidyltransferase | Glycerol-3-phosphate + CDP-1,2-dianteisoheptadecanoylglycerol <-> CMP + Dianteisoheptadecanoylphosphatidylglycerophosphate | cytosol | 2.7.8.5 | BJKHBEAE_00079 | -
rxn10266_c0: anteisoheptadecanoyl-Phosphatidylglycerophosphate phosphohydrolase | H2O + Dianteisoheptadecanoylphosphatidylglycerophosphate -> Phosphate + H+ + Dianteisoheptadecanoylphosphatidylglycerol | cytosol | 3.1.3.27 | BJKHBEAE_01144 or BJKHBEAE_02484 or BJKHBEAE_02922 | -
rxn10261_c0: isotetradecanoyl-CDPdiacylglycerol:sn-glycerol-3-phosphate 3-phosphatidyltransferase | Glycerol-3-phosphate + CDP-1,2-diisotetradecanoylglycerol <-> CMP + Diisotetradecanoylphosphatidylglycerophosphate | cytosol | 2.7.8.5 | BJKHBEAE_00079 | -
rxn10267_c0: isotetradecanoyl-Phosphatidylglycerophosphate phosphohydrolase | H2O + Diisotetradecanoylphosphatidylglycerophosphate -> Phosphate + H+ + Diisotetradecanoylphosphatidylglycerol | cytosol | 3.1.3.27 | BJKHBEAE_01144 or BJKHBEAE_02484 or BJKHBEAE_02922 | -
rxn10262_c0: isopentadecanoyl-CDPdiacylglycerol:sn-glycerol-3-phosphate 3-phosphatidyltransferase | Glycerol-3-phosphate + CDP-1,2-diisopentadecanoylglycerol <-> CMP + Diisopentadecanoylphosphatidylglycerophosphate | cytosol | 2.7.8.5 | BJKHBEAE_00079 | -
rxn10268_c0: isopentadecanoyl-Phosphatidylglycerophosphate phosphohydrolase | H2O + Diisopentadecanoylphosphatidylglycerophosphate -> Phosphate + H+ + Diisopentadecanoylphosphatidylglycerol | cytosol | 3.1.3.27 | BJKHBEAE_01144 or BJKHBEAE_02484 or BJKHBEAE_02922 | -
rxn10263_c0: anteisopentadecanoyl-CDPdiacylglycerol:sn-glycerol-3-phosphate 3-phosphatidyltransferase | Glycerol-3-phosphate + CDP-1,2-dianteisopentadecanoylglycerol <-> CMP + Dianteisopentadecanoylphosphatidylglycerophosphate | cytosol | 2.7.8.5 | BJKHBEAE_00079 | -
rxn10269_c0: anteisopentadecanoyl-Phosphatidylglycerophosphate phosphohydrolase | H2O + Dianteisopentadecanoylphosphatidylglycerophosphate -> Phosphate + H+ + Dianteisopentadecanoylphosphatidylglycerol | cytosol | 3.1.3.27 | BJKHBEAE_01144 or BJKHBEAE_02484 or BJKHBEAE_02922 | -
rxn10264_c0: isohexadecanoyl-CDPdiacylglycerol:sn-glycerol-3-phosphate 3-phosphatidyltransferase | Glycerol-3-phosphate + CDP-1,2-diisohexadecanoylglycerol <-> CMP + Diisohexadecanoylphosphatidylglycerophosphate | cytosol | 2.7.8.5 | BJKHBEAE_00079 | -
rxn10270_c0: isohexadecanoyl-Phosphatidylglycerophosphate phosphohydrolase | H2O + Diisohexadecanoylphosphatidylglycerophosphate -> Phosphate + H+ + Diisohexadecanoylphosphatidylglycerol | cytosol | 3.1.3.27 | BJKHBEAE_01144 or BJKHBEAE_02484 or BJKHBEAE_02922 | -
rxn20527_c0: PGP phosphatase | H2O + phosphatidylglycerolphosphate (1-oleoyl, 2-palmitoyl) -> Phosphate + (2S)-2,3-dihydroxypropyl (2R)-2-(hexadecanoyloxy)-3-[(9Z)-octadec-9-enoyloxy]propyl phosphate | cytosol | 3.1.3.27 | BJKHBEAE_01144 or BJKHBEAE_02484 or BJKHBEAE_02922 | -
rxn36936_c0: phosphatidylglycerol phosphatase | H2O + phosphatidylglycerolphosphate (1,2-di-stearoyl) -> Phosphate + phosphatidylglycerol (dioctadecanoyl, n-C18:0) | cytosol | 3.1.3.27 | BJKHBEAE_01144 or BJKHBEAE_02484 or BJKHBEAE_02922 | -
rxn36937_c0: phosphatidylglycerol phosphatase | H2O + 1,2-dipalmitoyl-phosphatidylglycerol-phosphate -> Phosphate + (2R)-2,3-bis(hexadecanoyloxy)propyl (2S)-2,3-dihydroxypropyl phosphate | cytosol | 3.1.3.27 | BJKHBEAE_01144 or BJKHBEAE_02484 or BJKHBEAE_02922 | -
rxn36938_c0: phosphatidylglycerol phosphatase | H2O + Phosphatidylglycerophosphate (dihexadec-9-enoyl, n-C16:1) -> Phosphate + phosphatidylglycerol (dihexadec-9-enoyl, n-C16:1) | cytosol | 3.1.3.27 | BJKHBEAE_01144 or BJKHBEAE_02484 or BJKHBEAE_02922 | -

Genes: BJKHBEAE_00079, BJKHBEAE_01144, BJKHBEAE_02484, BJKHBEAE_02922, BJKHBEAE_00614, BJKHBEAE_02953